Transport in an organism or community that the file does not name
Subsystem of Vculicisfloridensis (maureencarey/paradigm), a genome-scale metabolic model of an organism or community that the file does not name. It holds 119 reactions and 22 genes.
The model file names no subsystems; reactions are grouped by the subsystem or pathway that their identifiers have in BiGG, VMH, KEGG or MetaCyc, so a group may be only a fragment of its pathway.

reaction | equation | compartment | EC | gene rule | PMID
Inositol transport in via proton symport | H+ [extracellular space] + Myo-Inositol [extracellular space] -> H+ [cytosol] + Myo-Inositol [cytosol] | several | - | VCUG_01646-t26_1-p1 | -
Molybdate transport via ABC system | ATP [cytosol] + H2O [cytosol] + Molybdate [extracellular space] -> ADP [cytosol] + H+ [cytosol] + Molybdate [cytosol] + Phosphate [cytosol] | several | 3.6.3.29 | VCUG_02549-t26_1-p1 | -
Sulfate transport via ABC system | ATP [cytosol] + H2O [cytosol] + Sulfate [extracellular space] -> ADP [cytosol] + H+ [cytosol] + Phosphate [cytosol] + Sulfate [cytosol] | several | 3.6.3.25 | VCUG_01661-t26_1-p1 or VCUG_02549-t26_1-p1 | -
D-xylose transport via ABC system | ATP [cytosol] + H2O [cytosol] + D-Xylose [extracellular space] -> ADP [cytosol] + H+ [cytosol] + Phosphate [cytosol] + D-Xylose [cytosol] | several | - | VCUG_01020-t26_1-p1 | -
Thiosulfate transport via ABC system | ATP [cytosol] + H2O [cytosol] + Thiosulfate [extracellular space] -> ADP [cytosol] + H+ [cytosol] + Phosphate [cytosol] + Thiosulfate [cytosol] | several | 3.6.3.25 | VCUG_01661-t26_1-p1 or VCUG_02549-t26_1-p1 | -
D-methionine transport via ABC system | ATP [cytosol] + H2O [cytosol] + D-Methionine [extracellular space] -> ADP [cytosol] + H+ [cytosol] + D-Methionine [cytosol] + Phosphate [cytosol] | several | - | VCUG_00411-t26_1-p1 | -
D galactose transport in via proton symport | D-Galactose [extracellular space] + H+ [extracellular space] -> D-Galactose [cytosol] + H+ [cytosol] | several | - | VCUG_00854-t26_1-p1 | -
Phosphate transport via ABC system | ATP [cytosol] + H2O [cytosol] + Phosphate [extracellular space] -> ADP [cytosol] + H+ [cytosol] + 2 Phosphate [cytosol] | several | 3.6.3.27 | VCUG_01020-t26_1-p1 | -
Spermidine transport via ABC system | ATP [cytosol] + H2O [cytosol] + Spermidine [extracellular space] -> ADP [cytosol] + H+ [cytosol] + Phosphate [cytosol] + Spermidine [cytosol] | several | 3.6.3.31 | VCUG_01048-t26_1-p1 or VCUG_01069-t26_1-p1 | -
Iron (III) transport via ABC system | ATP [cytosol] + Iron (Fe3+) [extracellular space] + H2O [cytosol] -> ADP [cytosol] + Iron (Fe3+) [cytosol] + H+ [cytosol] + Phosphate [cytosol] | several | 3.6.3.30 | VCUG_01153-t26_1-p1 or VCUG_01661-t26_1-p1 or VCUG_02514-t26_1-p1 | -
Putrescine transport via ABC system | ATP [cytosol] + H2O [cytosol] + Putrescine [extracellular space] -> ADP [cytosol] + H+ [cytosol] + Phosphate [cytosol] + Putrescine [cytosol] | several | 3.6.3.31 | VCUG_01048-t26_1-p1 or VCUG_01069-t26_1-p1 | -
D-xylose transport in via proton symport | H+ [extracellular space] + D-Xylose [extracellular space] -> H+ [cytosol] + D-Xylose [cytosol] | several | - | VCUG_00854-t26_1-p1 | -
Na+/K+ Exchanging ATPase | ATP [cytosol] + H2O [cytosol] + Potassium [extracellular space] + Sodium [cytosol] -> ADP [cytosol] + H+ [cytosol] + Potassium [cytosol] + Sodium [extracellular space] + Phosphate [cytosol] | several | 3.6.3.9 | VCUG_00416-t26_1-p1 | -
Inositol transport in via ABC transport | ATP [cytosol] + H2O [cytosol] + Myo-Inositol [extracellular space] -> ADP [cytosol] + H+ [cytosol] + Myo-Inositol [cytosol] + Phosphate [cytosol] | several | - | VCUG_00646-t26_1-p1 | -
Calcium efflux  via ABC system | ATP [cytosol] + Calcium [cytosol] + H2O [cytosol] -> ADP [cytosol] + Calcium [extracellular space] + H+ [cytosol] + Phosphate [cytosol] | several | 3.6.3.8 | VCUG_00416-t26_1-p1 | -
Ferrichrome transport via ABC system | ATP [cytosol] + Ferrichrome C24H38FeN9O11 [extracellular space] + H2O [cytosol] -> ADP [cytosol] + Ferrichrome C24H38FeN9O11 [cytosol] + H+ [cytosol] + Phosphate [cytosol] | several | - | VCUG_00646-t26_1-p1 or VCUG_01038-t26_1-p1 or VCUG_01153-t26_1-p1 | -
Cobalt transport via ABC system | ATP [cytosol] + Co2+ [extracellular space] + H2O [cytosol] -> ADP [cytosol] + Co2+ [cytosol] + H+ [cytosol] + Phosphate [cytosol] | several | - | VCUG_00411-t26_1-p1 or VCUG_01153-t26_1-p1 | -
Maltose transport via ABC system | ATP [cytosol] + H2O [cytosol] + Maltose [extracellular space] -> ADP [cytosol] + H+ [cytosol] + Maltose [cytosol] + Phosphate [cytosol] | several | 3.6.3.19 | VCUG_01069-t26_1-p1 | -
D-ribose transport via ABC system | ATP [cytosol] + H2O [cytosol] + D-Ribose [extracellular space] -> ADP [cytosol] + H+ [cytosol] + Phosphate [cytosol] + D-Ribose [cytosol] | several | 3.6.3.17 | VCUG_01038-t26_1-p1 | -
Zinc transport via ABC system | ATP [cytosol] + H2O [cytosol] + Zinc [extracellular space] -> ADP [cytosol] + H+ [cytosol] + Phosphate [cytosol] + Zinc [cytosol] | several | 3.6.3.5 | VCUG_01038-t26_1-p1 or VCUG_01153-t26_1-p1 | -
Iron  III  dicitrate transport via ABC system | ATP [cytosol] + 2 Citrate [extracellular space] + Iron (Fe3+) [extracellular space] + H2O [cytosol] -> ADP [cytosol] + 2 Citrate [cytosol] + Iron (Fe3+) [cytosol] + H+ [cytosol] + Phosphate [cytosol] | several | - | VCUG_01069-t26_1-p1 or VCUG_01153-t26_1-p1 | -
Oligo-cellulose transport via ABC system | ATP [cytosol] + Cellulose (n=4 repeating units) [extracellular space] + H2O [cytosol] -> ADP [cytosol] + Cellulose (n=4 repeating units) [cytosol] + H+ [cytosol] + Phosphate [cytosol] | several | - | VCUG_01153-t26_1-p1 | -
Mannobiose transport via ABC transporter | ATP [cytosol] + H2O [cytosol] + Mannobiose (beta-1,4) [extracellular space] -> ADP [cytosol] + H+ [cytosol] + Mannobiose (beta-1,4) [cytosol] + Phosphate [cytosol] | several | - | VCUG_01153-t26_1-p1 | -
Ferroxamine transport via ABC system | ATP [cytosol] + Ferroxamine C25H46FeN6O8 [extracellular space] + H2O [cytosol] -> ADP [cytosol] + Ferroxamine C25H46FeN6O8 [cytosol] + H+ [cytosol] + Phosphate [cytosol] | several | - | VCUG_01038-t26_1-p1 | -
Iron (II) transport via ABC system | ATP [cytosol] + Fe2+ [extracellular space] + H2O [cytosol] -> ADP [cytosol] + Fe2+ [cytosol] + H+ [cytosol] + Phosphate [cytosol] | several | - | VCUG_00857-t26_1-p1 or VCUG_02514-t26_1-p1 | -
L-glutamate transport via ABC system | ATP [cytosol] + L-Glutamate [extracellular space] + H2O [cytosol] -> ADP [cytosol] + L-Glutamate [cytosol] + H+ [cytosol] + Phosphate [cytosol] | several | 3.6.3.21 | VCUG_01048-t26_1-p1 | -
Sn-Glycerol 3-phosphate transport via ABC system | ATP [cytosol] + Glycerol 3-phosphate [extracellular space] + H2O [cytosol] -> ADP [cytosol] + Glycerol 3-phosphate [cytosol] + H+ [cytosol] + Phosphate [cytosol] | several | 3.6.3.20 | VCUG_01069-t26_1-p1 | -
L-methionine transport via ABC system | ATP [cytosol] + H2O [cytosol] + L-Methionine [extracellular space] -> ADP [cytosol] + H+ [cytosol] + L-Methionine [cytosol] + Phosphate [cytosol] | several | - | VCUG_00411-t26_1-p1 | -
Magnesium transport via ABC system | ATP [cytosol] + H2O [cytosol] + Magnesium [extracellular space] -> ADP [cytosol] + H+ [cytosol] + Magnesium [cytosol] + Phosphate [cytosol] | several | 3.6.3.2 | VCUG_00542-t26_1-p1 | -
Manganese transport via ABC system | ATP [cytosol] + H2O [cytosol] + Manganese [extracellular space] -> ADP [cytosol] + H+ [cytosol] + Manganese [cytosol] + Phosphate [cytosol] | several | 3.6.3.35 | VCUG_01038-t26_1-p1 or VCUG_01153-t26_1-p1 | -
H+-exporting ATPase | ATP [cytosol] + H2O [cytosol] + H+ [cytosol] -> ADP [cytosol] + 2 H+ [extracellular space] + Phosphate [cytosol] | several | 3.6.3.6 | VCUG_01122-t26_1-p1 or VCUG_01164-t26_1-p1 or VCUG_02389-t26_1-p1 | -
L-arabinose transport via proton symport | L-Arabinose [extracellular space] + H+ [extracellular space] -> L-Arabinose [cytosol] + H+ [cytosol] | several | - | VCUG_00854-t26_1-p1 | -
Cellobiose transport via ATP transporter | ATP [cytosol] + Cellobiose [extracellular space] + H2O [cytosol] -> ADP [cytosol] + Cellobiose [cytosol] + H+ [cytosol] + Phosphate [cytosol] | several | - | VCUG_01153-t26_1-p1 | -
Oligo-cellulose (6) transport via ABC system | ATP [cytosol] + Cellulose (n=6 repeating units) [extracellular space] + H2O [cytosol] -> ADP [cytosol] + Cellulose (n=6 repeating units) [cytosol] + H+ [cytosol] + Phosphate [cytosol] | several | - | VCUG_01153-t26_1-p1 | -
Mannotriose transport via ABC transporter | ATP [cytosol] + H2O [cytosol] + Mannotriose (beta-1,4) [extracellular space] -> ADP [cytosol] + H+ [cytosol] + Mannotriose (beta-1,4) [cytosol] + Phosphate [cytosol] | several | - | VCUG_01153-t26_1-p1 | -
Mannotetraose transport via ABC transporter | ATP [cytosol] + H2O [cytosol] + Mannotetraose [extracellular space] -> ADP [cytosol] + H+ [cytosol] + Mannotetraose [cytosol] + Phosphate [cytosol] | several | - | VCUG_01153-t26_1-p1 | -
L methionine R oxide transport via ABC system | ATP [cytosol] + H2O [cytosol] + L methionine R oxide [extracellular space] -> ADP [cytosol] + H+ [cytosol] + L methionine R oxide [cytosol] + Phosphate [cytosol] | several | - | VCUG_00411-t26_1-p1 | -
L methionine S oxide transport via ABC system | ATP [cytosol] + H2O [cytosol] + L Methionine S oxide [extracellular space] -> ADP [cytosol] + H+ [cytosol] + L Methionine S oxide [cytosol] + Phosphate [cytosol] | several | - | VCUG_00411-t26_1-p1 | -
Manganese transport in via proton symport | H+ [extracellular space] + Manganese [extracellular space] -> H+ [cytosol] + Manganese [cytosol] | several | - | - | -
Pyrophosphate energized proton pump | H2O [cytosol] + Diphosphate [cytosol] -> H+ [extracellular space] + 2 Phosphate [cytosol] | several | 3.6.1.1 | - | -
L-cysteine transport via ABC system | ATP [cytosol] + L-Cysteine [extracellular space] + H2O [cytosol] -> ADP [cytosol] + L-Cysteine [cytosol] + H+ [cytosol] + Phosphate [cytosol] | several | 3.6.3.21 | - | -
Maltotriose transport via ABC system | ATP [cytosol] + H2O [cytosol] + Maltotriose [extracellular space] -> ADP [cytosol] + H+ [cytosol] + Maltotriose [cytosol] + Phosphate [cytosol] | several | 3.6.3 | - | -
Nickel transport via ABC system | ATP [cytosol] + H2O [cytosol] + Nickel [extracellular space] -> ADP [cytosol] + H+ [cytosol] + Nickel [cytosol] + Phosphate [cytosol] | several | 3.6.3.24 | - | -
Heme transport via ABC system | ATP [cytosol] + H2O [cytosol] + Protoheme C34H30FeN4O4 [extracellular space] -> ADP [cytosol] + H+ [cytosol] + Protoheme C34H30FeN4O4 [cytosol] + Phosphate [cytosol] | several | 3.6.3.41 | - | -
L glutamate transport via proton symport  reversible | L-Glutamate [extracellular space] + H+ [extracellular space] -> L-Glutamate [cytosol] + H+ [cytosol] | several | - | - | -
Thiamine transport via ABC system | ATP [cytosol] + H2O [cytosol] + Thiamin [extracellular space] -> ADP [cytosol] + H+ [cytosol] + Phosphate [cytosol] + Thiamin [cytosol] | several | - | - | -
L-aspartate transport via ABC system | L-Aspartate [extracellular space] + ATP [cytosol] + H2O [cytosol] -> ADP [cytosol] + L-Aspartate [cytosol] + H+ [cytosol] + Phosphate [cytosol] | several | 3.6.3.21 | - | -
L aspartate reversible transport via proton symport | L-Aspartate [extracellular space] + H+ [extracellular space] -> L-Aspartate [cytosol] + H+ [cytosol] | several | - | - | -
Maltohexaose transport via ABC system | ATP [cytosol] + H2O [cytosol] + Maltohexaose [extracellular space] -> ADP [cytosol] + H+ [cytosol] + Maltohexaose [cytosol] + Phosphate [cytosol] | several | - | - | -
ATP synthase three protons for one ATP | ADP [cytosol] + 3 H+ [extracellular space] + Phosphate [cytosol] -> ATP [cytosol] + H2O [cytosol] + 2 H+ [cytosol] | several | - | - | -
Phosphatidylglycerophosphate transport via ABC system (n-C14:0, periplasm) | ATP [cytosol] + H2O [cytosol] + Phosphatidylglycerophosphate (ditetradecanoyl, n-C14:0) [cytosol] -> ADP [cytosol] + H+ [cytosol] + Phosphatidylglycerophosphate (ditetradecanoyl, n-C14:0) [extracellular space] + Phosphate [cytosol] | several | - | VCUG_02395-t26_1-p1 or VCUG_02514-t26_1-p1 | -
Ferroxamine transport via ABC system (periplasm) | ATP [cytosol] + Generic ferrioxamine-Fe-III [extracellular space] + H2O [cytosol] -> ADP [cytosol] + Generic ferrioxamine-Fe-III [cytosol] + H+ [cytosol] + Phosphate [cytosol] | several | - | VCUG_01038-t26_1-p1 | -
Fatty-acid-CoA ligase (decanoate transport via vectoral Co-A coupling) | ATP [cytosol] + Coenzyme A [cytosol] + Decanoate (n-C10:0) [extracellular space] + H+ [extracellular space] -> AMP [cytosol] + Decanoyl-CoA (n-C10:0CoA) [cytosol] + H+ [cytosol] + Diphosphate [cytosol] | several | - | VCUG_01157-t26_1-p1 | -
Fatty-acid-CoA ligase (hexadecenoate transport via vectoral Co-A coupling) | ATP [cytosol] + Coenzyme A [cytosol] + H+ [extracellular space] + Hexadecenoate (n-C16:1) [extracellular space] -> AMP [cytosol] + H+ [cytosol] + Hexadecenoyl-CoA (n-C16:1CoA) [cytosol] + Diphosphate [cytosol] | several | - | VCUG_01157-t26_1-p1 | -
Fatty-acid-CoA ligase (octadecanoate transport via vectoral Co-A coupling) | ATP [cytosol] + Coenzyme A [cytosol] + H+ [extracellular space] + Octadecanoate (n-C18:0) [extracellular space] -> AMP [cytosol] + H+ [cytosol] + Diphosphate [cytosol] + Stearoyl-CoA (n-C18:0CoA) [cytosol] | several | - | VCUG_01157-t26_1-p1 | -
Enterobacterial common antigen (x4) core oligosaccharide lipid A transport via ABC system (periplasm to extracellular) | ATP [cytosol] + (enterobacterial common antigen)x4 core oligosaccharide lipid A [extracellular space] + H2O [cytosol] -> ADP [cytosol] + (enterobacterial common antigen)x4 core oligosaccharide lipid A [cytosol] + H+ [cytosol] + Phosphate [cytosol] | several | - | VCUG_00995-t26_1-p1 or VCUG_01069-t26_1-p1 | -
Chromate transport via ABC system (periplasm) | ATP [cytosol] + Chromate [extracellular space] + H2O [cytosol] -> ADP [cytosol] + Chromate [cytosol] + H+ [cytosol] + Phosphate [cytosol] | several | - | VCUG_01048-t26_1-p1 | -
Iron (III) transport via ABC system (GTP) (periplasm) | Iron (Fe3+) [extracellular space] + GTP [cytosol] + H2O [cytosol] -> Iron (Fe3+) [cytosol] + GDP [cytosol] + H+ [cytosol] + Phosphate [cytosol] | several | - | VCUG_00857-t26_1-p1 | -
Ferric-dicitrate transport via ABC system (periplasm) | ATP [cytosol] + Fe(III)hydroxamate [extracellular space] + H2O [cytosol] -> ADP [cytosol] + Fe(III)hydroxamate [cytosol] + H+ [cytosol] + Phosphate [cytosol] | several | - | VCUG_01038-t26_1-p1 | -
Fatty-acid-CoA ligase (dodecanoate transport via vectoral Co-A coupling) | ATP [cytosol] + Coenzyme A [cytosol] + Dodecanoate (n-C12:0) [extracellular space] + H+ [extracellular space] -> AMP [cytosol] + Dodecanoyl-CoA (n-C12:0CoA) [cytosol] + H+ [cytosol] + Diphosphate [cytosol] | several | - | VCUG_01157-t26_1-p1 | -
Phosphatidate transport via ABC system (n-C14:1, periplasm) | ATP [cytosol] + H2O [cytosol] + 1,2-ditetradec-7-enoyl-sn-glycerol 3-phosphate [cytosol] -> ADP [cytosol] + H+ [cytosol] + 1,2-ditetradec-7-enoyl-sn-glycerol 3-phosphate [extracellular space] + Phosphate [cytosol] | several | - | VCUG_02395-t26_1-p1 or VCUG_02514-t26_1-p1 | -
Fatty-acid-CoA ligase (octanoate transport via vectoral Co-A coupling) | ATP [cytosol] + Coenzyme A [cytosol] + H+ [extracellular space] + Octanoate (n-C8:0) [extracellular space] -> AMP [cytosol] + H+ [cytosol] + Octanoyl-CoA (n-C8:0CoA) [cytosol] + Diphosphate [cytosol] | several | - | VCUG_01157-t26_1-p1 | -
Aerobactin transport via ABC system (periplasm) | Aerobactin [extracellular space] + ATP [cytosol] + H2O [cytosol] -> ADP [cytosol] + Aerobactin [cytosol] + H+ [cytosol] + Phosphate [cytosol] | several | - | VCUG_01038-t26_1-p1 | -
Geobacter metallireucens modelified lipid A transport via ABC system (periplasm) | ATP [cytosol] + H2O [cytosol] + Heptosyl-glucosyl-heptosyl-heptosyl-kdo2-lipidA [cytosol] -> ADP [cytosol] + H+ [cytosol] + Heptosyl-glucosyl-heptosyl-heptosyl-kdo2-lipidA [extracellular space] + Phosphate [cytosol] | several | - | VCUG_02514-t26_1-p1 | -
Geobacter metallireucens modelified lipid A transport via ABC system (periplasm) | ATP [cytosol] + H2O [cytosol] + Heptosyl-glucosyl-heptosyl-heptosyl-kdo2-lipidA (glucosediamine) [cytosol] -> ADP [cytosol] + H+ [cytosol] + Heptosyl-glucosyl-heptosyl-heptosyl-kdo2-lipidA (glucosediamine) [extracellular space] + Phosphate [cytosol] | several | - | VCUG_02514-t26_1-p1 | -
Phosphatidate transport via ABC system (n-C14:0, periplasm) | ATP [cytosol] + H2O [cytosol] + 1,2-ditetradecanoyl-sn-glycerol 3-phosphate [cytosol] -> ADP [cytosol] + H+ [cytosol] + 1,2-ditetradecanoyl-sn-glycerol 3-phosphate [extracellular space] + Phosphate [cytosol] | several | - | VCUG_02395-t26_1-p1 or VCUG_02514-t26_1-p1 | -
Phosphatidate transport via ABC system (n-C16:0, periplasm) | ATP [cytosol] + H2O [cytosol] + 1,2-dihexadecanoyl-sn-glycerol 3-phosphate [cytosol] -> ADP [cytosol] + H+ [cytosol] + 1,2-dihexadecanoyl-sn-glycerol 3-phosphate [extracellular space] + Phosphate [cytosol] | several | - | VCUG_02395-t26_1-p1 or VCUG_02514-t26_1-p1 | -
Iron transport from ferric-dicitrate via ABC system (periplasm) | ATP [cytosol] + Fe(III)dicitrate [extracellular space] + H2O [cytosol] -> ADP [cytosol] + 2 Citrate [cytosol] + Iron (Fe3+) [cytosol] + H+ [cytosol] + Phosphate [cytosol] | several | - | VCUG_00646-t26_1-p1 | -
Phosphatidylethanolamine transport via ABC system (n-C14:0, periplasm) | ATP [cytosol] + H2O [cytosol] + Phosphatidylethanolamine (ditetradecanoyl, n-C14:0) [cytosol] -> ADP [cytosol] + H+ [cytosol] + Phosphatidylethanolamine (ditetradecanoyl, n-C14:0) [extracellular space] + Phosphate [cytosol] | several | - | VCUG_02395-t26_1-p1 or VCUG_02514-t26_1-p1 | -
Tungstate transport via ABC system (periplasm) | ATP [cytosol] + H2O [cytosol] + Tungstate [extracellular space] -> ADP [cytosol] + H+ [cytosol] + Phosphate [cytosol] + Tungstate [cytosol] | several | - | VCUG_01048-t26_1-p1 | -
1,4-alpha-D-glucan transport via ABC system (periplasm) | 1,4-alpha-D-glucan [extracellular space] + ATP [cytosol] + H2O [cytosol] -> 1,4-alpha-D-glucan [cytosol] + ADP [cytosol] + H+ [cytosol] + Phosphate [cytosol] | several | - | VCUG_01153-t26_1-p1 or VCUG_02549-t26_1-p1 | -
Phosphatidylethanolamine transport via ABC system (n-C16:0, periplasm) | ATP [cytosol] + H2O [cytosol] + Phosphatidylethanolamine (dihexadecanoyl, n-C16:0) [cytosol] -> ADP [cytosol] + H+ [cytosol] + Phosphatidylethanolamine (dihexadecanoyl, n-C16:0) [extracellular space] + Phosphate [cytosol] | several | - | VCUG_02395-t26_1-p1 or VCUG_02514-t26_1-p1 | -
Phosphatidylglycerol transport via ABC system (n-C14:1, periplasm) | ATP [cytosol] + H2O [cytosol] + Phosphatidylglycerol (ditetradec-7-enoyl, n-C14:1) [cytosol] -> ADP [cytosol] + H+ [cytosol] + Phosphatidylglycerol (ditetradec-7-enoyl, n-C14:1) [extracellular space] + Phosphate [cytosol] | several | - | VCUG_02395-t26_1-p1 or VCUG_02514-t26_1-p1 | -
Phosphatidylethanolamine transport via ABC system (n-C16:1, periplasm) | ATP [cytosol] + H2O [cytosol] + Phosphatidylethanolamine (dihexadec-9enoyl, n-C16:1) [cytosol] -> ADP [cytosol] + H+ [cytosol] + Phosphatidylethanolamine (dihexadec-9enoyl, n-C16:1) [extracellular space] + Phosphate [cytosol] | several | - | VCUG_02395-t26_1-p1 or VCUG_02514-t26_1-p1 | -
Phosphatidylglycerol transport via ABC system (n-C16:0, periplasm) | ATP [cytosol] + H2O [cytosol] + Phosphatidylglycerol (dihexadecanoyl, n-C16:0) [cytosol] -> ADP [cytosol] + H+ [cytosol] + Phosphatidylglycerol (dihexadecanoyl, n-C16:0) [extracellular space] + Phosphate [cytosol] | several | - | VCUG_02395-t26_1-p1 or VCUG_02514-t26_1-p1 | -
O16 antigen (x4) core oligosaccharide lipid A transport via ABC system (periplasm to extracellular) | ATP [cytosol] + H2O [cytosol] + (O16 antigen)x4 core oligosaccharide lipid A [extracellular space] -> ADP [cytosol] + H+ [cytosol] + (O16 antigen)x4 core oligosaccharide lipid A [cytosol] + Phosphate [cytosol] | several | - | VCUG_00995-t26_1-p1 or VCUG_01069-t26_1-p1 | -
Phosphatidylglycerol transport via ABC system (n-C12:0, periplasm) | ATP [cytosol] + H2O [cytosol] + Phosphatidylglycerol (didodecanoyl, n-C12:0) [cytosol] -> ADP [cytosol] + H+ [cytosol] + Phosphatidylglycerol (didodecanoyl, n-C12:0) [extracellular space] + Phosphate [cytosol] | several | - | VCUG_02395-t26_1-p1 or VCUG_02514-t26_1-p1 | -
Phosphatidylglycerophosphate transport via ABC system (n-C12:0, periplasm) | ATP [cytosol] + H2O [cytosol] + Phosphatidylglycerophosphate (didodecanoyl, n-C12:0) [cytosol] -> ADP [cytosol] + H+ [cytosol] + Phosphatidylglycerophosphate (didodecanoyl, n-C12:0) [extracellular space] + Phosphate [cytosol] | several | - | VCUG_02395-t26_1-p1 or VCUG_02514-t26_1-p1 | -
Phosphatidylglycerol transport via ABC system (n-C14:0, periplasm) | ATP [cytosol] + H2O [cytosol] + Phosphatidylglycerol (ditetradecanoyl, n-C14:0) [cytosol] -> ADP [cytosol] + H+ [cytosol] + Phosphatidylglycerol (ditetradecanoyl, n-C14:0) [extracellular space] + Phosphate [cytosol] | several | - | VCUG_02395-t26_1-p1 or VCUG_02514-t26_1-p1 | -
Phosphatidylglycerophosphate transport via ABC system (n-C14:1, periplasm) | ATP [cytosol] + H2O [cytosol] + Phosphatidylglycerophosphate (ditetradec-7-enoyl, n-C14:1) [cytosol] -> ADP [cytosol] + H+ [cytosol] + Phosphatidylglycerophosphate (ditetradec-7-enoyl, n-C14:1) [extracellular space] + Phosphate [cytosol] | several | - | VCUG_02395-t26_1-p1 or VCUG_02514-t26_1-p1 | -
Phosphatidylglycerol transport via ABC system (n-C18:1, periplasm) | ATP [cytosol] + H2O [cytosol] + Phosphatidylglycerol (dioctadec-11-enoyl, n-C18:1) [cytosol] -> ADP [cytosol] + H+ [cytosol] + Phosphatidylglycerol (dioctadec-11-enoyl, n-C18:1) [extracellular space] + Phosphate [cytosol] | several | - | VCUG_02395-t26_1-p1 or VCUG_02514-t26_1-p1 | -
Phosphatidylglycerol transport via ABC system (n-C18:0, periplasm) | ATP [cytosol] + H2O [cytosol] + Phosphatidylglycerol (dioctadecanoyl, n-C18:0) [cytosol] -> ADP [cytosol] + H+ [cytosol] + Phosphatidylglycerol (dioctadecanoyl, n-C18:0) [extracellular space] + Phosphate [cytosol] | several | - | VCUG_02395-t26_1-p1 or VCUG_02514-t26_1-p1 | -
Phosphatidylglycerophosphate transport via ABC system (n-C16:1, periplasm) | ATP [cytosol] + H2O [cytosol] + Phosphatidylglycerophosphate (dihexadec-9-enoyl, n-C16:1) [cytosol] -> ADP [cytosol] + H+ [cytosol] + Phosphatidylglycerophosphate (dihexadec-9-enoyl, n-C16:1) [extracellular space] + Phosphate [cytosol] | several | - | VCUG_02395-t26_1-p1 or VCUG_02514-t26_1-p1 | -
Phosphatidylglycerophosphate transport via ABC system (n-C18:0, periplasm) | ATP [cytosol] + H2O [cytosol] + Phosphatidylglycerophosphate (dioctadecanoyl, n-C18:0) [cytosol] -> ADP [cytosol] + H+ [cytosol] + Phosphatidylglycerophosphate (dioctadecanoyl, n-C18:0) [extracellular space] + Phosphate [cytosol] | several | - | VCUG_02395-t26_1-p1 or VCUG_02514-t26_1-p1 | -
Phosphatidate transport via ABC system (n-C16:1, periplasm) | ATP [cytosol] + H2O [cytosol] + 1,2-dihexadec-9-enoyl-sn-glycerol 3-phosphate [cytosol] -> ADP [cytosol] + H+ [cytosol] + 1,2-dihexadec-9-enoyl-sn-glycerol 3-phosphate [extracellular space] + Phosphate [cytosol] | several | - | VCUG_02395-t26_1-p1 or VCUG_02514-t26_1-p1 | -
Sulfite transport via ABC system (periplasm) | ATP [cytosol] + H2O [cytosol] + Sulfite [extracellular space] -> ADP [cytosol] + H+ [cytosol] + Phosphate [cytosol] + Sulfite [cytosol] | several | - | VCUG_01048-t26_1-p1 | -
Phosphatidylethanolamine transport via ABC system (n-C14:1, periplasm) | ATP [cytosol] + H2O [cytosol] + Phosphatidylethanolamine (ditetradec-7-enoyl, n-C14:1) [cytosol] -> ADP [cytosol] + H+ [cytosol] + Phosphatidylethanolamine (ditetradec-7-enoyl, n-C14:1) [extracellular space] + Phosphate [cytosol] | several | - | VCUG_02395-t26_1-p1 or VCUG_02514-t26_1-p1 | -
Phosphatidylglycerol transport via ABC system (n-C16:1, periplasm) | ATP [cytosol] + H2O [cytosol] + Phosphatidylglycerol (dihexadec-9-enoyl, n-C16:1) [cytosol] -> ADP [cytosol] + H+ [cytosol] + Phosphatidylglycerol (dihexadec-9-enoyl, n-C16:1) [extracellular space] + Phosphate [cytosol] | several | - | VCUG_02395-t26_1-p1 or VCUG_02514-t26_1-p1 | -
Phosphatidylglycerophosphate transport via ABC system (n-C16:0, periplasm) | ATP [cytosol] + H2O [cytosol] + Phosphatidylglycerophosphate (dihexadecanoyl, n-C16:0) [cytosol] -> ADP [cytosol] + H+ [cytosol] + Phosphatidylglycerophosphate (dihexadecanoyl, n-C16:0) [extracellular space] + Phosphate [cytosol] | several | - | VCUG_02395-t26_1-p1 or VCUG_02514-t26_1-p1 | -
Phosphatidylglycerophosphate transport via ABC system (n-C18:1, periplasm) | ATP [cytosol] + H2O [cytosol] + Phosphatidylglycerophosphate (dioctadec-11-enoyl, n-C18:1) [cytosol] -> ADP [cytosol] + H+ [cytosol] + Phosphatidylglycerophosphate (dioctadec-11-enoyl, n-C18:1) [extracellular space] + Phosphate [cytosol] | several | - | VCUG_02395-t26_1-p1 or VCUG_02514-t26_1-p1 | -
Copper (Cu +1) ABC transporter (periplasm) | ATP [cytosol] + Cu+ [cytosol] + H2O [cytosol] -> ADP [cytosol] + Cu+ [extracellular space] + H+ [cytosol] + Phosphate [cytosol] | several | - | VCUG_00788-t26_1-p1 | -
Arabinose modified core oligosaccharide lipid A transport via ABC system (periplasm to extracellular) | 4-Amino-4-deoxy-L-arabinose modified core oligosaccharide lipid A [extracellular space] + ATP [cytosol] + H2O [cytosol] -> 4-Amino-4-deoxy-L-arabinose modified core oligosaccharide lipid A [cytosol] + ADP [cytosol] + H+ [cytosol] + Phosphate [cytosol] | several | - | VCUG_00995-t26_1-p1 or VCUG_01069-t26_1-p1 | -
Coprogen transport via ABC system (periplasm) | ATP [cytosol] + Coprogen [extracellular space] + H2O [cytosol] -> ADP [cytosol] + Coprogen [cytosol] + H+ [cytosol] + Phosphate [cytosol] | several | - | VCUG_01038-t26_1-p1 | -
Glucosylglycerol ABC transporter (periplasm) | ATP [cytosol] + 2-(beta-D-Glucosyl)-sn-glycerol [extracellular space] + H2O [cytosol] -> ADP [cytosol] + 2-(beta-D-Glucosyl)-sn-glycerol [cytosol] + H+ [cytosol] + Phosphate [cytosol] | several | - | VCUG_01069-t26_1-p1 | -
Core oligosaccharide lipid A diphosphate transport via ABC system (periplasm to extracellular) | ATP [cytosol] + Core oligosaccharide lipid A diphosphate [extracellular space] + H2O [cytosol] -> ADP [cytosol] + Core oligosaccharide lipid A diphosphate [cytosol] + H+ [cytosol] + Phosphate [cytosol] | several | - | VCUG_00995-t26_1-p1 or VCUG_01069-t26_1-p1 | -
Phosphoethanolamine lipid A transport via ABC system (periplasm to extracellular) | ATP [cytosol] + Phosphoethanolamine KDO(2)-lipid (A) [extracellular space] + H2O [cytosol] -> ADP [cytosol] + Phosphoethanolamine KDO(2)-lipid (A) [cytosol] + H+ [cytosol] + Phosphate [cytosol] | several | - | VCUG_00995-t26_1-p1 or VCUG_01069-t26_1-p1 | -
Phosphatidate transport via ABC system (n-C12:0, periplasm) | ATP [cytosol] + H2O [cytosol] + 1,2-didodecanoyl-sn-glycerol 3-phosphate [cytosol] -> ADP [cytosol] + H+ [cytosol] + 1,2-didodecanoyl-sn-glycerol 3-phosphate [extracellular space] + Phosphate [cytosol] | several | - | VCUG_02395-t26_1-p1 or VCUG_02514-t26_1-p1 | -
Phosphatidate transport via ABC system (n-C18:0, periplasm) | ATP [cytosol] + H2O [cytosol] + 1,2-dioctadecanoyl-sn-glycerol 3-phosphate [cytosol] -> ADP [cytosol] + H+ [cytosol] + 1,2-dioctadecanoyl-sn-glycerol 3-phosphate [extracellular space] + Phosphate [cytosol] | several | - | VCUG_02395-t26_1-p1 or VCUG_02514-t26_1-p1 | -
Phosphatidate transport via ABC system (n-C18:1, periplasm) | ATP [cytosol] + H2O [cytosol] + 1,2-dioctadec-11-enoyl-sn-glycerol 3-phosphate [cytosol] -> ADP [cytosol] + H+ [cytosol] + 1,2-dioctadec-11-enoyl-sn-glycerol 3-phosphate [extracellular space] + Phosphate [cytosol] | several | - | VCUG_02395-t26_1-p1 or VCUG_02514-t26_1-p1 | -
Fatty-acid-CoA ligase (tetradecanoate transport via vectoral Co-A coupling) | ATP [cytosol] + Coenzyme A [cytosol] + H+ [extracellular space] + Tetradecanoate (n-C14:0) [extracellular space] -> AMP [cytosol] + H+ [cytosol] + Diphosphate [cytosol] + Tetradecanoyl-CoA (n-C14:0CoA) [cytosol] | several | - | VCUG_01157-t26_1-p1 | -
Fatty-acid-CoA ligase (tetradecenoate transport via vectoral Co-A coupling) | ATP [cytosol] + Coenzyme A [cytosol] + H+ [extracellular space] + Tetradecenoate (n-C14:1) [extracellular space] -> AMP [cytosol] + H+ [cytosol] + Diphosphate [cytosol] + Tetradecenoyl-CoA (n-C14:1CoA) [cytosol] | several | - | VCUG_01157-t26_1-p1 | -
Fatty-acid-CoA ligase (hexadecanoate transport via vectoral Co-A coupling) | ATP [cytosol] + Coenzyme A [cytosol] + H+ [extracellular space] + Hexadecanoate (n-C16:0) [extracellular space] -> AMP [cytosol] + H+ [cytosol] + Palmitoyl-CoA (n-C16:0CoA) [cytosol] + Diphosphate [cytosol] | several | - | VCUG_01157-t26_1-p1 | -
Fatty-acid-CoA ligase (octadecenoate transport via vectoral Co-A coupling) | ATP [cytosol] + Coenzyme A [cytosol] + H+ [extracellular space] + Octadecenoate (n-C18:1) [extracellular space] -> AMP [cytosol] + H+ [cytosol] + Octadecenoyl-CoA (n-C18:1CoA) [cytosol] + Diphosphate [cytosol] | several | - | VCUG_01157-t26_1-p1 | -
Fatty-acid-CoA ligase (hexanoate transport via vectoral Co-A coupling) | ATP [cytosol] + Coenzyme A [cytosol] + H+ [extracellular space] + Hexanoate (n-C6:0) [extracellular space] -> AMP [cytosol] + H+ [cytosol] + Hexanoyl-CoA (n-C6:0CoA) [cytosol] + Diphosphate [cytosol] | several | - | VCUG_01157-t26_1-p1 | -
Phosphatidylethanolamine transport via ABC system (n-C12:0, periplasm) | ATP [cytosol] + H2O [cytosol] + Phosphatidylethanolamine (didodecanoyl, n-C12:0) [cytosol] -> ADP [cytosol] + H+ [cytosol] + Phosphatidylethanolamine (didodecanoyl, n-C12:0) [extracellular space] + Phosphate [cytosol] | several | - | VCUG_02395-t26_1-p1 or VCUG_02514-t26_1-p1 | -
Phosphatidylethanolamine transport via ABC system (n-C18:0, periplasm) | ATP [cytosol] + H2O [cytosol] + Phosphatidylethanolamine (dioctadecanoyl, n-C18:0) [cytosol] -> ADP [cytosol] + H+ [cytosol] + Phosphatidylethanolamine (dioctadecanoyl, n-C18:0) [extracellular space] + Phosphate [cytosol] | several | - | VCUG_02395-t26_1-p1 or VCUG_02514-t26_1-p1 | -
Phosphatidylethanolamine transport via ABC system (n-C18:1, periplasm) | ATP [cytosol] + H2O [cytosol] + Phosphatidylethanolamine (dioctadec-11-enoyl, n-C18:1) [cytosol] -> ADP [cytosol] + H+ [cytosol] + Phosphatidylethanolamine (dioctadec-11-enoyl, n-C18:1) [extracellular space] + Phosphate [cytosol] | several | - | VCUG_02395-t26_1-p1 or VCUG_02514-t26_1-p1 | -
Ferrichrome transport via ABC system (periplasm) | ATP [cytosol] + Ferrichrome [extracellular space] + H2O [cytosol] -> ADP [cytosol] + Ferrichrome [cytosol] + H+ [cytosol] + Phosphate [cytosol] | several | - | VCUG_01038-t26_1-p1 | -
Protein_t | protein [cytosol] -> protein [extracellular] | several | - | - | -
Copper export via ATPase | ATP [cytosol] + Copper [cytosol] + H2O [cytosol] -> ADP [cytosol] + Copper [extracellular space] + H+ [cytosol] + Phosphate [cytosol] | several | 3.6.3.4 | VCUG_00788-t26_1-p1 | -
Copper transport via ABC system | ATP [cytosol] + Copper [extracellular space] + H2O [cytosol] -> ADP [cytosol] + Copper [cytosol] + H+ [cytosol] + Phosphate [cytosol] | several | 3.6.3.4 | - | -
Lipid (cold) A transport via ABC system (periplasm) | ATP [cytosol] + H2O [cytosol] + Cold adapted KDO(2)-lipid (A) [cytosol] -> ADP [cytosol] + H+ [cytosol] + Cold adapted KDO(2)-lipid (A) [extracellular space] + Phosphate [cytosol] | several | - | VCUG_02395-t26_1-p1 or VCUG_02514-t26_1-p1 | -
Cold lipid A transport via ABC system (periplasm to extracellular) | ATP [cytosol] + H2O [cytosol] + Cold adapted KDO(2)-lipid (A) [extracellular space] -> ADP [cytosol] + H+ [cytosol] + Cold adapted KDO(2)-lipid (A) [cytosol] + Phosphate [cytosol] | several | - | VCUG_00995-t26_1-p1 or VCUG_01069-t26_1-p1 | -
Lipid A transport via ABC system (periplasm) | ATP [cytosol] + H2O [cytosol] + KDO(2)-lipid (A) [cytosol] -> ADP [cytosol] + H+ [cytosol] + KDO(2)-lipid (A) [extracellular space] + Phosphate [cytosol] | several | - | VCUG_02395-t26_1-p1 or VCUG_02514-t26_1-p1 | -
Lipid A transport via ABC system (periplasm to extracellular) | ATP [cytosol] + H2O [cytosol] + KDO(2)-lipid (A) [extracellular space] -> ADP [cytosol] + H+ [cytosol] + KDO(2)-lipid (A) [cytosol] + Phosphate [cytosol] | several | - | VCUG_00995-t26_1-p1 or VCUG_01069-t26_1-p1 | -
KDO(2)-lipid IV A transport via ABC system (periplasm) | ATP [cytosol] + H2O [cytosol] + KDO(2)-lipid IV(A) [cytosol] -> ADP [cytosol] + H+ [cytosol] + KDO(2)-lipid IV(A) [extracellular space] + Phosphate [cytosol] | several | - | VCUG_02395-t26_1-p1 or VCUG_02514-t26_1-p1 | -
KDO(2)-lipid IV A transport via ABC system (periplasm to extracellular) | ATP [cytosol] + H2O [cytosol] + KDO(2)-lipid IV(A) [extracellular space] -> ADP [cytosol] + H+ [cytosol] + KDO(2)-lipid IV(A) [cytosol] + Phosphate [cytosol] | several | - | VCUG_00995-t26_1-p1 or VCUG_01069-t26_1-p1 | -
Core oligosaccharide lipid A transport via ABC system (periplasm) | ATP [cytosol] + Core oligosaccharide lipid A [cytosol] + H2O [cytosol] -> ADP [cytosol] + Core oligosaccharide lipid A [extracellular space] + H+ [cytosol] + Phosphate [cytosol] | several | - | VCUG_02395-t26_1-p1 or VCUG_02514-t26_1-p1 | -
Core oligosaccharide lipid A transport via ABC system (periplasm to extracellular) | ATP [cytosol] + Core oligosaccharide lipid A [extracellular space] + H2O [cytosol] -> ADP [cytosol] + Core oligosaccharide lipid A [cytosol] + H+ [cytosol] + Phosphate [cytosol] | several | - | VCUG_00995-t26_1-p1 or VCUG_01069-t26_1-p1 | -

Genes: VCUG_01646-t26_1-p1, VCUG_02549-t26_1-p1, VCUG_01661-t26_1-p1, VCUG_01020-t26_1-p1, VCUG_00411-t26_1-p1, VCUG_00854-t26_1-p1, VCUG_00788-t26_1-p1, VCUG_01048-t26_1-p1, VCUG_01069-t26_1-p1, VCUG_01153-t26_1-p1, VCUG_02514-t26_1-p1, VCUG_00416-t26_1-p1, VCUG_00646-t26_1-p1, VCUG_01038-t26_1-p1, VCUG_00857-t26_1-p1, VCUG_00542-t26_1-p1, VCUG_01122-t26_1-p1, VCUG_01164-t26_1-p1, VCUG_02389-t26_1-p1, VCUG_02395-t26_1-p1, VCUG_01157-t26_1-p1, VCUG_00995-t26_1-p1